# Biosynthesis of nucleotide sugars - Ahrensia marina
KEGG pathway amax01250
Organism: Ahrensia marina (Prokaryotes > Bacteria > Alphaproteobacteria > Ahrensia)
Projected from a reference pathway through KEGG orthologs, so not all of it need apply to this organism.
Class: Pathway map

UDP-MurNAc biosynthesis, Fru-6P => UDP-MurNAc (module M00995, complete in this genome)
1. D-Fructose 6-phosphate => D-Glucosamine 6-phosphate. L-Glutamine + D-Fructose 6-phosphate <=> L-Glutamate + D-Glucosamine 6-phosphate (R00768, EC 2.6.1.16). Catalysed by glutamine---fructose-6-phosphate transaminase (isomerizing): ABWH92_12700, ABWH92_12745, glmS (ABWH92_15295).
2. D-Glucosamine 6-phosphate => alpha-D-Glucosamine 1-phosphate. alpha-D-Glucosamine 1-phosphate <=> D-Glucosamine 6-phosphate (R02060, EC 5.4.2.10). Catalysed by phosphoglucosamine mutase: glmM (ABWH92_08190).
3. alpha-D-Glucosamine 1-phosphate => N-Acetyl-alpha-D-glucosamine 1-phosphate. Acetyl-CoA + alpha-D-Glucosamine 1-phosphate <=> CoA + N-Acetyl-alpha-D-glucosamine 1-phosphate (R05332, EC 2.3.1.157). Catalysed by bifunctional UDP-N-acetylglucosamine pyrophosphorylase / glucosamine-1-phosphate N-acetyltransferase: glmU (ABWH92_15300).
4. N-Acetyl-alpha-D-glucosamine 1-phosphate => UDP-N-acetyl-alpha-D-glucosamine. UTP + N-Acetyl-alpha-D-glucosamine 1-phosphate <=> Diphosphate + UDP-N-acetyl-alpha-D-glucosamine (R00416, EC 2.7.7.23). Catalysed by bifunctional UDP-N-acetylglucosamine pyrophosphorylase / glucosamine-1-phosphate N-acetyltransferase: glmU.
5. UDP-N-acetyl-alpha-D-glucosamine => UDP-N-acetyl-3-(1-carboxyvinyl)-D-glucosamine. Phosphoenolpyruvate + UDP-N-acetyl-alpha-D-glucosamine <=> UDP-N-acetyl-3-(1-carboxyvinyl)-D-glucosamine + Orthophosphate (R00660, EC 2.5.1.7). Catalysed by UDP-N-acetylglucosamine 1-carboxyvinyltransferase: murA (ABWH92_02045).
6. UDP-N-acetyl-3-(1-carboxyvinyl)-D-glucosamine => UDP-N-acetylmuramate. UDP-N-acetylmuramate + NAD+ <=> UDP-N-acetyl-3-(1-carboxyvinyl)-D-glucosamine + NADH + H+ (R03191, EC 1.3.1.98). Catalysed by UDP-N-acetylmuramate dehydrogenase: murB (ABWH92_11025). Alternatively: UDP-N-acetylmuramate + NADP+ <=> UDP-N-acetyl-3-(1-carboxyvinyl)-D-glucosamine + NADPH + H+ (R03192, EC 1.3.1.98). Catalysed by UDP-N-acetylmuramate dehydrogenase: murB.

dTDP-L-Rha biosynthesis, Glc-1P => dTDP-L-Rha (module M00793, complete in this genome)
1. D-Glucose 1-phosphate => dTDP-glucose. dTTP + D-Glucose 1-phosphate <=> Diphosphate + dTDP-glucose (R02328, EC 2.7.7.24). Catalysed by glucose-1-phosphate thymidylyltransferase: rfbA (ABWH92_01200).
2. dTDP-glucose => dTDP-4-oxo-6-deoxy-D-glucose. dTDP-glucose <=> dTDP-4-oxo-6-deoxy-D-glucose + H2O (R06513, EC 4.2.1.46). Catalysed by dTDP-glucose 4,6-dehydratase: rfbB (ABWH92_01185).
3. dTDP-4-oxo-6-deoxy-D-glucose <=> dTDP-4-dehydro-beta-L-rhamnose (R06514, EC 5.1.3.13). Catalysed by dTDP-4-dehydrorhamnose 3,5-epimerase: rfbC (ABWH92_01190).
4. dTDP-4-dehydro-beta-L-rhamnose => dTDP-L-rhamnose. dTDP-L-rhamnose + NADP+ <=> dTDP-4-dehydro-beta-L-rhamnose + NADPH + H+ (R02777, EC 1.1.1.133). Catalysed by dTDP-4-dehydrorhamnose reductase: rfbD (ABWH92_01195).

UDP-Glc biosynthesis, Glc => UDP-Glc (module M00549, complete in this genome)
1. alpha-D-Glucose => alpha-D-Glucose 6-phosphate. ATP + alpha-D-Glucose <=> ADP + alpha-D-Glucose 6-phosphate (R01786, EC 2.7.1.2). Catalysed by glucokinase: ABWH92_02420.
2. alpha-D-Glucose 6-phosphate => D-Glucose 1-phosphate. D-Glucose 1-phosphate <=> alpha-D-Glucose 6-phosphate (R00959, EC 5.4.2.2). Catalysed by phosphomannomutase / phosphoglucomutase: ABWH92_02510.
3. D-Glucose 1-phosphate => UDP-glucose. UTP + D-Glucose 1-phosphate <=> Diphosphate + UDP-glucose (R00289, EC 2.7.7.9). Catalysed by UTP--glucose-1-phosphate uridylyltransferase: galU (ABWH92_04925).

GDP-Man biosynthesis, Fru-6P => GDP-Man (module M01000, complete in this genome)
1. D-Fructose 6-phosphate <=> D-Mannose 6-phosphate. D-Mannose 6-phosphate <=> D-Fructose 6-phosphate (R00772, EC 5.3.1.8). Catalysed by mannose-1-phosphate guanylyltransferase / mannose-6-phosphate isomerase: ABWH92_04630, ABWH92_14990.
2. D-Mannose 6-phosphate <=> D-Mannose 1-phosphate (R01818, EC 5.4.2.8). Catalysed by phosphomannomutase / phosphoglucomutase: ABWH92_02510.
3. D-Mannose 1-phosphate => GDP-mannose. GTP + D-Mannose 1-phosphate <=> Diphosphate + GDP-mannose (R00885, EC 2.7.7.13). Catalysed by mannose-1-phosphate guanylyltransferase / mannose-6-phosphate isomerase: ABWH92_04630, ABWH92_14990.

UDP-GlcA/GalA biosynthesis, UDP-Glc => UDP-GlcA => UDP-GalA (module M00999, complete in this genome)
1. UDP-glucose => UDP-glucuronate. UDP-glucose + H2O + 2 NAD+ <=> UDP-glucuronate + 2 NADH + 2 H+ (R00286, EC 1.1.1.22). Catalysed by UDPglucose 6-dehydrogenase: ABWH92_18135.
2. UDP-glucuronate <=> UDP-D-galacturonate (R01385, EC 5.1.3.6). Catalysed by UDP-glucuronate 4-epimerase: ABWH92_18130.

CMP-KDO biosynthesis, ribulose-5P => CMP-KDO (module M00063, partly present)
1. D-Ribulose 5-phosphate => D-Arabinose 5-phosphate. D-Arabinose 5-phosphate <=> D-Ribulose 5-phosphate (R01530, EC 5.3.1.13). Catalysed by arabinose-5-phosphate isomerase: ABWH92_01465.
2. D-Arabinose 5-phosphate => 3-Deoxy-D-manno-octulosonate 8-phosphate. 3-Deoxy-D-manno-octulosonate 8-phosphate + Orthophosphate <=> Phosphoenolpyruvate + D-Arabinose 5-phosphate + H2O (R03254, EC 2.5.1.55). Catalysed by 2-dehydro-3-deoxyphosphooctonate aldolase (KDO 8-P synthase): kdsA (ABWH92_13570).
3. 3-Deoxy-D-manno-octulosonate 8-phosphate => 3-Deoxy-D-manno-octulosonate. Reaction R03350. No gene is listed for this step.
4. 3-Deoxy-D-manno-octulosonate => CMP-3-deoxy-D-manno-octulosonate. CTP + 3-Deoxy-D-manno-octulosonate <=> Diphosphate + CMP-3-deoxy-D-manno-octulosonate (R03351, EC 2.7.7.38). Catalysed by 3-deoxy-manno-octulosonate cytidylyltransferase (CMP-KDO synthetase): ABWH92_02630.

UDP-MurNAc biosynthesis, anhMurNAc => UDP-MurNAc (module M00996, partly present)
1. 1,6-Anhydro-N-acetyl-beta-muramate => N-Acetylmuramic acid 6-phosphate. ATP + 1,6-Anhydro-N-acetyl-beta-muramate + H2O <=> ADP + N-Acetylmuramic acid 6-phosphate (R12755, EC 2.7.1.170). Catalysed by anhydro-N-acetylmuramic acid kinase: ABWH92_14515.
2. N-Acetylmuramic acid 6-phosphate => N-Acetylmuramate. Reaction R11785. No gene is listed for this step.
3. N-Acetylmuramate => N-Acetylmuramic acid alpha-1-phosphate. N-Acetylmuramate + ATP <=> N-Acetylmuramic acid alpha-1-phosphate + ADP (R11024, EC 2.7.1.221). Catalysed by N-acetylmuramate 1-kinase: tsaE (ABWH92_03365).
4. N-Acetylmuramic acid alpha-1-phosphate => UDP-N-acetylmuramate. N-Acetylmuramic acid alpha-1-phosphate + UTP <=> UDP-N-acetylmuramate + Diphosphate (R11025, EC 2.7.7.99). Catalysed by N-acetyl-alpha-D-muramate 1-phosphate uridylyltransferase: ABWH92_03360.

UDP-GalNAcA biosynthesis, UDP-GlcNAc => UDP-GalNAcA (module M01036, partly present)
1. UDP-N-acetyl-alpha-D-glucosamine => UDP-N-acetyl-2-amino-2-deoxy-D-glucuronate. UDP-N-acetyl-alpha-D-glucosamine + 2 NAD+ + H2O <=> UDP-N-acetyl-2-amino-2-deoxy-D-glucuronate + 2 NADH + 2 H+ (R00421, EC 1.1.1.136). Catalysed by UDP-N-acetyl-D-glucosamine/UDP-N-acetyl-D-galactosamine dehydrogenase: tviB (ABWH92_01290).
2. UDP-N-acetyl-2-amino-2-deoxy-D-glucuronate <=> UDP-N-acetyl-D-galactosaminuronic acid. Reaction R08706. No gene is listed for this step.
3. From the substrate of step 1: UDP-N-acetyl-alpha-D-glucosamine <=> UDP-N-acetyl-D-galactosamine. Reaction R00418. No gene is listed for this step.
4. UDP-N-acetyl-D-galactosamine => UDP-N-acetyl-D-galactosaminuronic acid. UDP-N-acetyl-D-galactosamine + 2 NAD+ + H2O <=> UDP-N-acetyl-D-galactosaminuronic acid + 2 NADH + 2 H+ (R06894, EC 1.1.1.-). Catalysed by UDP-N-acetyl-D-glucosamine/UDP-N-acetyl-D-galactosamine dehydrogenase: tviB.

Further reactions
  UDP-glucose <=> UDP-alpha-D-galactose (R00291, EC 5.1.3.2). Catalysed by UDP-glucose 4-epimerase: galE (ABWH92_04920).
  GDP-mannose => GDP-D-mannuronate. GDP-mannose + H2O + 2 NAD+ <=> GDP-D-mannuronate + 2 NADH + 2 H+ (R00880, EC 1.1.1.132). Catalysed by GDP-mannose 6-dehydrogenase: ABWH92_04635.
  alpha-D-Glucose 6-phosphate <=> D-Fructose 6-phosphate (R13199, EC 5.3.1.9). Catalysed by glucose-6-phosphate isomerase: pgi (ABWH92_03070).
  N-Acetyl-D-glucosamine => N-Acetyl-alpha-D-glucosamine 1-phosphate. N-Acetyl-D-glucosamine + ATP <=> N-Acetyl-alpha-D-glucosamine 1-phosphate + ADP (R08968, EC 2.7.1.162, 2.7.1.-). Catalysed by N-acetylmuramate 1-kinase: tsaE.
  D-Fructose => D-Fructose 6-phosphate. ATP + D-Fructose <=> ADP + D-Fructose 6-phosphate (R00760, EC 2.7.1.4). Catalysed by fructokinase: ABWH92_03080, ABWH92_06770.

Modules complete in this genome
  UDP-Glc biosynthesis, Glc => UDP-Glc (M00549)
  dTDP-L-Rha biosynthesis, Glc-1P => dTDP-L-Rha (M00793)
  UDP-GlcNAc biosynthesis, prokaryotes, Fru-6P => UDP-GlcNAc (M00909)
  UDP-MurNAc biosynthesis, Fru-6P => UDP-MurNAc (M00995)
  UDP-GlcA/GalA biosynthesis, UDP-Glc => UDP-GlcA => UDP-GalA (M00999)
  GDP-Man biosynthesis, Fru-6P => GDP-Man (M01000)
